1781.90 (emmamglass/ProbioticsAndWomensHealth), a genome-scale metabolic model of Mycobacterium marinum: subsystems with one or two reactions
The model file names no subsystems; reactions are grouped by the subsystem or pathway that their identifiers have in BiGG, VMH, KEGG or MetaCyc, so a group may be only a fragment of its pathway.
Gene identifiers with a prefix, such as mau:Micau_4017, appear to be sequence matches in KEGG and can belong to other species.

Biosynthesis of type II polyketide backbone
- 3,5,7,9,11,13,15-Heptaoxo-hexadecanoyl-[acp] <-> 7,9,12-Octaketide intermediate 1 in the cytosol. R09259, encoded by mau:Micau_4017.

molybdenum cofactor biosynthesis
- Molybdopterin + ATP <-> 5'-O-{[({[(5aR,8R,9aR)-2-amino-4-oxo-6-sulfanyl-7-sulfido-3,5,5a,8,9a,10-hexahydro-4H-pyrano[3,2-g]pteridin-8-yl]methoxy}phosphinato)oxy]phosphinato}adenosine + PPi in the cytosol. ATP:molybdopterin adenylyltransferase (EC 2.7.7.75), encoded by pleo:OHA_1_03408 or mtho:MOTHE_c21860 or rpne:NCTC8284_03738.
- Molybdate + 5'-O-{[({[(5aR,8R,9aR)-2-amino-4-oxo-6-sulfanyl-7-sulfido-3,5,5a,8,9a,10-hexahydro-4H-pyrano[3,2-g]pteridin-8-yl]methoxy}phosphinato)oxy]phosphinato}adenosine + H+ <-> Mo-molybdopterin + H2O + AMP in the cytosol. Adenylyl-Molybdopterin:Molybdate Molybdate Transferase (Amp-Forming) (EC 2.10.1.1), encoded by aai:AARI_04680 or iva:Isova_2221 or mmae:MMARE11_43340 or mmi:MMAR_0756 or nsl:BOX37_24005 or stha:NCTC11429_03977.

Bisphenol degradation
- Resacetophenone + O2 -> Formate + 4-Hydroxybenzoate + 2 H+ in the cytosol. 2,4'-dihydroxyacetophenone oxidoreductase (C-C-bond-cleaving) (EC 1.13.11.41), encoded by mmi:MMAR_3327 or mmi:MMAR_3325 or thk:CCZ27_19325 or mul:MUL_3157.
- 4'-Hydroxyacetophenone + NADPH + O2 -> 4-Hydroxyphenylacetate + H2O + NADP in the cytosol. 4-Hydroxyacetophenone Monooxygenase (EC 1.14.13.84), encoded by mmae:MMARE11_27110 or mmi:MMAR_2622.

unsaturated, even numbered fatty acid beta-oxidation
- 3-Hydroxybutanoyl-CoA <-> H2O + Crotonyl-CoA in the cytosol. Atech2 (EC 4.2.1.119, 4.2.1.17, 4.2.1.55), encoded by mmi:MMAR_0465 or mmi:MMAR_1662 or mul:MUL_0236 or mmae:MMARE11_22000 or mmi:MMAR_1903 or mmae:MMARE11_47820 or mul:MUL_0713 or sdf:ACG33_12435 or mmi:MMAR_4790 or mmi:MMAR_4758 or mli:MULP_04184 or mul:MUL_4076 or mmi:MMAR_5329 or mmae:MMARE11_43500 or mhas:MHAS_00736 or mmi:MMAR_5039 or fal:FRAAL4766 or stri:C7M71_000520 or mli:MULP_04610 or mul:MUL_0210 or mul:MUL_1414 or mmi:MMAR_2037 or mli:MULP_00466 or mmi:MMAR_1002 or mmi:MMAR_1004 or mmi:MMAR_2863 or mmi:MMAR_4309 or dex:HWD60_13890 or mcht:MCHIJ_42380 or mmae:MMARE11_50640.

pyruvate fermentation to acetate and lactate I
- NAD + CoA + Pyruvate <-> NADH + CO2 + Acetyl-CoA in the cytosol. Pyruvate Dehydrogenase (EC 1.2.1.-, 1.2.1.M10, 1.2.4.1), encoded by sace:GIY23_15780 or des:DSOUD_2790 or mmi:MMAR_3843 or mmi:MMAR_3844 or dor:Desor_4331 or mmi:MMAR_3489 or mmi:MMAR_3334 or mmi:MMAR_3842 or mli:MULP_03741 or mul:MUL_3912 or mli:MULP_00791 or pcay:FRD00_23775 or ppd:Ppro_1027 or nio:NITINOP_2493 or mmi:MMAR_3490 or fpla:A4U99_13640 or mbo:BQ2027_MB0866.

superpathway of cytosolic glycolysis (plants), pyruvate dehydrogenase and TCA cycle
- NAD + CoA + 2-Oxoglutarate <-> NADH + CO2 + Succinyl-CoA in the cytosol. 2-Oxoglutarate dehydrogenase complex (EC 1.2.1.M9, 1.2.4.2, 1.8.1.4), encoded by sace:GIY23_15780 or des:DSOUD_2790 or cdi:DIP1002 or mli:MULP_00791 or mmi:MMAR_3260 or bsd:BLASA_3982 or nio:NITINOP_2493 or fpla:A4U99_13640.

Phosphonate and phosphinate metabolism
- N-Adpt + 2 L-Alanine + H2O + 3 ATP <-> N-Acetyldemethylphosphinothricin tripeptide + 3 PPi + 3 AMP + 6 H+ in the cytosol. N-acetyldemethylphosphinothricin:L-alanine:L-alanine ligase(AMP-forming), encoded by ag:CAJ14039.
- Fosfonet + H2O -> Phosphate + Acetate + H+ in the cytosol. Phosphonoacetate phosphonohydrolase (EC 3.11.1.2), encoded by muh:HYN43_024620 or kbs:EPA93_07555.

Ethylbenzene degradation
- Benzoyl acetyl-CoA + CoA <-> Benzoyl-CoA + Acetyl-CoA in the cytosol. R05506 (EC 2.3.1.-, 2.3.1.16), encoded by mul:MUL_0357 or mmi:MMAR_1317 or mmae:MMARE11_45680 or mmi:MMAR_1918 or mmi:MMAR_0142 or mmi:MMAR_4318.

cyanate degradation
- H+ + H2CO3 <-> H2O + CO2 in the cytosol. Carbonic acid hydro-lyase (EC 4.2.1.1), encoded by apm:HIMB5_00004480 or mmi:MMAR_1266 or mmae:MMARE11_49030 or mmi:MMAR_0914 or mul:MUL_3998 or mrm:A7982_13556 or azi:AzCIB_0428 or mmi:MMAR_0913 or mmae:MMARE11_49080.

Biosynthesis of siderophore group nonribosomal peptides
- Isochorismate -> SALC + Pyruvate in the cytosol. Isochorismate Pyruvate-Lyase (Salicylate-Forming) (EC 4.2.99.21), encoded by mmae:MMARE11_36130 or amr:AM1_2333.
- 2,3-Dihydroxy-2,3-dihydrobenzoate + NAD -> 2,3-Dihydroxybenzoate + NADH + H+ in the cytosol. (2S,3S)-2,3-dihydro-2,3-dihydroxybenzoate:NAD+ oxidoreductase (EC 1.3.1.28), encoded by sen:SACE_3855.

Butirosin and neomycin biosynthesis
- FMNH2 + NAD <-> FMN + NADH + H+ in the cytosol. FMNH2:NAD+ oxidoreductase (EC 1.5.1.-, 1.5.1.29, 1.5.1.39), encoded by lde:LDBND_1905 or erz:ER308_20105 or eec:EcWSU1_00546.
- NADPH + FMN + H+ <-> NADP + FMNH2 in the cytosol. FMN reductase (EC 1.5.1.-, 1.5.1.29, 1.5.1.38), encoded by erz:ER308_20105.

Phenylpropanoid biosynthesis
- beta-D-Glucosyl-2-coumarinate + H2O <-> 2-Coumarinate + beta-D-Glucose in the cytosol. Beta-D-Glucosyl-2-Coumarinate Glucohydrolase (EC 3.2.1.21), encoded by mfol:DXT68_14260 or psei:GCE65_08370 or lxy:O159_27230 or mmi:MMAR_0430.
- 5-Hydroxyferuloyl-CoA + S-Adenosyl-L-methionine <-> Sinapoyl-CoA + S-Adenosyl-homocysteine + H+ in the cytosol. S-Adenosyl-L-Methionine:Caffeoyl-Coa 3-O-Methyltransferase (EC 2.1.1.104), encoded by pjd:Pjdr2_2093 or opr:Ocepr_0065.

beta-alanine biosynthesis II
- ATP + CoA + Propionate -> PPi + AMP + H+ + Propionyl-CoA in the cytosol. Propionate--Coa Ligase (EC 6.2.1.1, 6.2.1.17), encoded by lok:Loa_02491 or mmi:MMAR_3488 or rch:RUM_09930 or tcb:TCARB_0218 or azz:DEW08_02685 or mgi:Mflv_4983 or mmi:MMAR_5155.

bile acid 7alpha-dehydroxylation
- 7alpha,12alpha-Dihydroxy-3-oxochol-4-enoate -> 12alpha-Hydroxy-3-oxochola-4,6-dienoate + H2O in the cytosol. 7alpha,12alpha-dihydroxy-3-oxochol-4-enoate hydro-lyase (EC 4.2.1.106), encoded by ag:AAC45413.

4-hydroxyphenylacetate degradation
- 4-Hydroxy-2-ketopimelate <-> Pyruvate + 4-Oxobutanoate in the cytosol. 4-Hydroxy-2-Oxo-Heptandioate Succinate Semialdehyde-Lyase (Pyruvate-Forming) (EC 4.1.2.-, 4.1.2.52), encoded by miq:B5D77_01585 or mli:MULP_00389.

N-Glycan biosynthesis
- Dolichyl phosphate + H+ + GDP-mannose <-> Dolichyl phosphate D-mannose + GDP in the cytosol. GDPmannose:dolichyl-phosphate O-beta-D-mannosyltransferase (EC 2.4.1.83), encoded by rpa:RPA4057 or mmi:MMAR_5093 or pcon:B0A89_08025 or mmi:MMAR_3028 or oai:OLEAN_C32750 or mmi:MMAR_2311 or mba:Mbar_A1132 or mbu:Mbur_1615.

Clavulanic acid biosynthesis
- Clavulanate-9-aldehyde + NADPH + H+ <-> Clavulanate + NADP in the cytosol. clavulanate:NADP+ oxidoreductase, encoded by sclf:BB341_07840 or svi:Svir_33490.

Dioxin degradation
- NADH + O2 + 2 H+ + SALC -> Catechol + H2O + NAD + CO2 in the cytosol. Salicylate Nadh Oxygen Oxidoreductase 1 Hydroxylating Decarboxylating (EC 1.14.13.1), encoded by bfz:BAU07_23485.

Aminoacyl-tRNA biosynthesis
- Glu-tRNA(Gln) + H2O + ATP + L-Glutamine <-> Gln-tRNA(Gln) + ADP + Phosphate + L-Glutamate + H+ in the cytosol. Glu-Trna(Gln):L-Glutamine Amido-Ligase(Adp-Forming) (EC 6.3.5.7), encoded by era:ERE_19120 or mul:MUL_1938 or mmae:MMARE11_16210 or mmae:MMARE11_16231.
- Asn-tRNA(Asn) + ADP + Phosphate + L-Glutamate + 2 H+ <-> Asp-tRNA(Asn) + H2O + ATP + L-Glutamine in the cytosol. Asp-tRNA(Asn):L-glutamine amido-ligase (ADP-forming) (EC 6.3.5.6), encoded by era:ERE_19120 or mul:MUL_1938 or mmae:MMARE11_16210 or mmae:MMARE11_16231.

enterobacterial common antigen biosynthesis
- UDP-N-acetylglucosamine + Undecaprenylphosphate <-> Undecaprenyl diphospho N-acetyl-glucosamine + UMP in the cytosol. Udp-N-Acetyl-D-Glucosamine:Undecaprenyl-Phosphate N-Acetyl-D-Glucosamine Phosphotransferase (EC 2.7.8.33), encoded by mul:MUL_3962 or gur:Gura_3046.

Lipoic acid metabolism
- Apoprotein + Octanoyl-ACP <-> Protein N6-(octanoyl)lysine + H+ + ACP in the cytosol. octanoyl-[acp]:protein N6-octanoyltransferase (EC 2.3.1.181), encoded by mmi:MMAR_3285.

Biosynthesis of vancomycin group antibiotics
- dTDP-3-amino-2,3,6-trideoxy-D-threo-hexopyranos-4-ulose + S-Adenosyl-L-methionine -> dTDP-3-amino-2,3,6-trideoxy-C-methyl-D-erythro-hexopyranos-4-ulose + S-Adenosyl-homocysteine + H+ in the cytosol. rxn04476, encoded by ahm:TL08_05820.

citrate lyase activation
- ATP + Dephospho-CoA <-> 2'-(5''-triphosphoribosyl)-3'-dephospho-CoA + Adenine in the cytosol. Atp:3'-Dephospho-Coa 5-Triphosphoribosyltransferase (EC 2.4.2.52, 2.7.8.25), encoded by auh:AWM75_07060.

Polyketide sugar unit biosynthesis
- dTDP-4-oxo-6-deoxy-D-glucose -> dTDP 1-ester with (6R)-5,6-dihydro-4-hydroxy-6-methyl-5-oxo-2H-pyran + H2O in the cytosol. rxn04290 (EC 4.2.1.-), encoded by ag:ABV49606.
- dTDP-4-oxo-6-deoxy-D-glucose -> dTDP-3,4-dioxo-2,6-dideoxy-D-glucose + H2O in the cytosol. rxn06929 (EC 4.2.1.-, 4.2.1.159), encoded by ag:ABV49606.

superpathway of seleno-compound metabolism
- O-Acetyl-L-serine + Selenide <-> Selenocysteine + Acetate in the cytosol. O3-Acetyl-L-serine acetate-lyase (adding hydrogen sulfide) (EC 2.5.1.47), encoded by pfla:Pflav_073950 or mmi:MMAR_5173 or mmi:MMAR_3645 or nfa:PNF1_240.

Puromycin biosynthesis
- N6,N6,O-Trimethylpuromycin-5'-phosphate + Acetyl-CoA -> N-Acetyl-N6,N6,O-tridemethylpuromycin-5'-phosphate + CoA + H+ in the cytosol. rxn03942 (EC 2.3.-.-), encoded by ag:AAA64928.
- N-Acetylpuromycin + H2O <-> Puromycin + Acetate in the cytosol. R05677, encoded by ag:CAA63158.

patulin biosynthesis
- NADPH + Acetyl-CoA + 3 H+ + 3 Malonyl-CoA -> 6-Methylsalicylate + H2O + NADP + 4 CoA + 3 CO2 in the cytosol. Acyl-Coa:Malonyl-Coa C-Acyltransferase (Decarboxylating, Oxoacyl-Reducing, Thioester-Hydrolysing And Cyclizing) (EC 2.3.1.165), encoded by myv:G155_19265.

phenazine-1-carboxylate biosynthesis
- L-Glutamine + Chorismate <-> 2-amino-2-deoxyisochorismic acid + L-Glutamate in the cytosol. (2S)-2-Amino-4-Deoxychorismate:L-Glutamate Aminotransferase (EC 2.6.1.86), encoded by mste:MSTE_00260.

methanol oxidation to carbon dioxide
- (1S,2R,3R,4S,5S,6R)-2,3,4,5,6-pentahydroxycyclohexyl 2-{[N-acetyl-S-(hydroxymethyl)-L-cysteinyl]amino}-2-deoxy-alpha-D-glucopyranoside + NAD <-> S-Formylmycothiol + NADH + H+ in the cytosol. S-(Hydroxymethyl)Mycothiol:Nad+ Oxidoreductase (EC 1.1.1.306), encoded by mul:MUL_1292 or bfa:Bfae_21860.

D-Alanine metabolism
- L-Alanine <-> D-Alanine in the cytosol. ALAR (EC 5.1.1.1), encoded by rrs:RoseRS_2559 or mul:MUL_0879 or cbq:AL705_02610.
- ATP + 2 D-Alanine -> ADP + Phosphate + H+ + Ala-Ala in the cytosol. ALAALAr (EC 6.3.2.4), encoded by mmae:MMARE11_16520.

lactose degradation II
- 3-Ketolactose + H2O <-> 3-Keto-beta-D-galactose + beta-D-Glucose in the cytosol. 3-Ketolactose Hydrolase (EC 3.2.1.23), encoded by jag:GJA_582 or alus:STSP2_02529.

nylon-6 oligomer degradation
- N-(6-Aminohexanoyl)-6-aminohexanoate + H2O <-> 2 Epsilcapramine in the cytosol. N-(6-Aminohexanoyl)-6-aminohexanoate amidohydrolase (EC 3.5.1.46), encoded by ag:BAA05087.

acetyl-CoA fermentation to butanoate II
- 3-Hydroxybutanoyl-CoA + NADP <-> NADPH + H+ + Acetoacetyl-CoA in the cytosol. (S)-3-Hydroxybutanoyl-CoA:NADP+ oxidoreductase (EC 1.1.1.157, 1.1.1.36), encoded by mmi:MMAR_0793 or mul:MUL_2558.

glycine betaine biosynthesis IV (from glycine)
- S-Adenosyl-homocysteine + H+ + BET -> Dimethylglycine + S-Adenosyl-L-methionine in the cytosol. S-adenosyl-L-methionine:N,N-dimethylglycine N-methyltransferase (EC 2.1.1.-, 2.1.1.157, 2.1.1.161), encoded by synr:KR49_11735.

L-lysine degradation VI
- 2-Oxoglutarate + L-Lysine <-> 2-Aminoadipate 6-semialdehyde + L-Glutamate in the cytosol. L-Lysine:2-oxoglutarate 6-aminotransferase (EC 2.6.1.36), encoded by mli:MULP_01403.

sulfide oxidation III (persulfide dioxygenase)
- S-Sulfanylglutathione + H2O + O2 -> GSH + H+ + Sulfite in the cytosol. S-sulfanylglutathione:oxygen oxidoreductase (EC 1.13.11.18), encoded by acid:CBP33_02545.

Atrazine degradation
- Hydroxyatrazine + H2O + H+ <-> N-Isopropylammelide + Ethylamine in the cytosol. 4-(Ethylamino)-2-Hydroxy-6-(Isopropylamino)-1,3,5-Triazine Ethylaminohydrolase (EC 3.5.4.43, 3.5.99.3), encoded by lit:FPZ52_15265.
- 2-Chloro-4-hydroxy-6-amino-1,3,5-triazine + H2O <-> Ammelide + H+ + Cl- in the cytosol. 4-(Ethylamino)-2-Hydroxy-6-(Isopropylamino)-1,3,5-Triazine Ethylaminohydrolase (EC 3.5.99.3), encoded by lit:FPZ52_15265.

capsaicin biosynthesis
- 3 H2O + H+ + Isobutyryl-CoA + 2 Malonyl-acyl-carrierprotein- <-> (E)-8-methyl-6-nonenoate + 4 O2 + CoA + 2 ACP in the cytosol. RXN-8926, no gene assigned.
- 9 NADPH + 8 H+ + Isobutyryl-CoA + 2 Malonyl-acyl-carrierprotein- <-> 5 H2O + 9 NADP + CoA + 2 ACP + (E)-8-methyl-6-nonenoate in the cytosol. rxn41088_c, no gene assigned.

superpathway of phospholipid biosynthesis I (bacteria)
- Glycerol-3-phosphate + strcoa <-> CoA + 1-octadecanoyl-sn-glycerol 3-phosphate in the cytosol. Acyl-Coa:Sn-Glycerol-3-Phosphate 1-O-Acyltransferase (EC 2.3.1.15), no gene assigned.

L-leucine degradation I
- NAD + CoA + 4MOP <-> Isovaleryl-CoA + NADH + CO2 in the cytosol. 4-Methyl-2-Oxopentanoate:Nad+ Oxidoreductase (Coa-Mehtylpropanoylating) (EC 1.2.1.25), no gene assigned.

L-lysine biosynthesis I
- Pyruvate + L-Aspartate4-semialdehyde -> Dihydrodipicolinate + 2 H2O + H+ in the cytosol. L-Aspartate-4-Semialdehyde Hydro-Lyase (Adding Pyruvate And Cyclizing) (EC 4.2.1.52), no gene assigned.

L-methionine biosynthesis IV (archaea)
- 3 H+ + H2S + L-Aspartate4-semialdehyde + 2 Reduced-ferredoxins <-> H2O + Homocysteine + 2 Oxidized-ferredoxins in the cytosol. rxn41427_c (EC 2.8.1.m), no gene assigned.

iron reduction and absorption
- 2 Fe2+ [extracellular] <-> 2 Fe2+ [cytosol]. RXN-9458.ce, no gene assigned.

1,3-propanediol biosynthesis (engineered)
- D-Glucose [extracellular] + H+ [extracellular] <-> D-Glucose [cytosol] + H+ [cytosol]. D-glucose transport in via proton symport, no gene assigned.